Methylglyoxal Metabolism in Bacteroides stercoris ATCC 43183
Subsystem of EMBL GEMs Bacteroides stercoris ATCC 43183, a genome-scale metabolic model of Bacteroides stercoris ATCC 43183. It holds 5 reactions and 6 genes.
The model file names no subsystems; reactions are grouped by the subsystem or pathway that their identifiers have in BiGG, VMH, KEGG or MetaCyc, so a group may be only a fragment of its pathway.

- H+ + D-Lactaldehyde + NADH <-> (R)-Propane-1,2-diol + NAD+ in the cytosol. Lacaldehyde reductase (R-propane-1,2-diol forming) (EC 1.1.1.77), encoded by fucO.
- Dihydroxyacetone phosphate -> Methylglyoxal + Phosphate in the cytosol. Methylglyoxal synthase (EC 4.2.3.3), encoded by BACSTE_RS06200 or BACSTE_RS06715 (can also be spontaneous).
- H+ + Methylglyoxal + NADPH -> Acetol + NADP+ in the cytosol. Aldose reductase (methylglyoxal) (EC 1.1.1.-), encoded by BACSTE_RS01860.
- Reduced glutathione + Methylglyoxal -> (R)-S-Lactoylglutathione in the cytosol. Lactoylglutathione lyase (EC 4.4.1.5), encoded by BACSTE_RS02525.
- H2O + (R)-S-Lactoylglutathione -> Reduced glutathione + H+ + D-Lactate in the cytosol. Hydroxyacylglutathione hydrolase (EC 3.1.2.6), encoded by BACSTE_RS04885.

Genes: BACSTE_RS01860, BACSTE_RS04885, fucO, BACSTE_RS02525, BACSTE_RS06200, BACSTE_RS06715